Butanoate metabolism in Acinetobacter baumannii NIPH 70
Subsystem of AGORA2 Acinetobacter baumannii NIPH 70, a genome-scale metabolic model of Acinetobacter baumannii NIPH 70, version 2.01. It holds 11 reactions and 20 genes.

reaction | equation | compartment | EC | gene rule | PMID
3HBCOAE: (S)-3-Hydroxybutanoyl-coa[c] 3-epimerase | (S)-3-hydroxybutanoyl-CoA(4-) <=> (R)-3-hydroxybutanoyl-CoA(4-) | cytosol | 5.1.2.3 | F915_RS08750 or F915_RS21600 | -
ACACCTr: Acetyl-CoA:acetoacetyl-CoA transferase, reversible | Acetoacetyl-CoA + Acetate <=> Acetoacetate + Acetyl-CoA | cytosol | 2.8.3.8 | unknown gene and F915_RS14700 | -
ACTNDH: acetoin dehydrogenase complex | (R)-Acetoin + CoA + NAD+ <=> Acetaldehyde + Acetyl-CoA + H+ + NADH | cytosol | 2.3.1.190 | F915_RS14865 and F915_RS14855 and F915_RS14850 and F915_RS14860 | -
BUTCTr: Acetyl-CoA:butyrate-CoA transferase, reversible | Acetate + Butanoyl-CoA <=> Acetyl-CoA + Butyrate | cytosol | 2.8.3.8 | F915_RS14700 and unknown gene | -
ACOAD2: acyl-CoA dehydrogenase (hexanoyl-CoA) | H+ + trans-Hex-2-enoyl-CoA + NADH <=> Hexanoyl-CoA (n-C6:0CoA) + NAD+ | cytosol | 1.3.8.1 | F915_RS13820 or F915_RS11530 or F915_RS23360 or F915_RS23340 or F915_RS08090 or F915_RS11255 | -
BTDD_RR: R R butanediol dehydrogenase | R R 2 3 Butanediol + NAD+ <=> (R)-Acetoin + H+ + NADH | cytosol | 1.1.1.4 | F915_RS14840 | -
HMGL: Hydroxymethylglutaryl-CoA lyase | Hydroxymethylglutaryl-CoA => Acetoacetate + Acetyl-CoA | cytosol | 4.1.3.4 | F915_RS16510 | -
MALDDH: malate decarboxylating oxidoreductase (decarboxylating) | D-Malate + NAD+ => CO2 + NADH + Pyruvate | cytosol | 1.1.1.83 | F915_RS19325 and F915_RS19325 | -
SBTDOX: (S,S)-Butane-2,3-diol:NAD+ oxidoreductase | (S,S)-2,3-Butanediol + NAD+ <=> (S)-Acetoin + H+ + NADH | cytosol | 1.1.1.76 | F915_RS14840 or F915_RS14845 | -
ACOAD1: acyl-CoA dehydrogenase (butanoyl-CoA) | crotonoyl-CoA(4-) + H+ + NADH <=> Butanoyl-CoA + NAD+ | cytosol | 1.3.8.1 | (F915_RS23340 or F915_RS11255 or F915_RS08090 or F915_RS11530 or F915_RS13820 or F915_RS23360) or (F915_RS17575 or F915_RS22510) | -
ACOAD1fi: acyl-CoA dehydrogenase (butanoyl-CoA) | Butanoyl-CoA + FAD => crotonoyl-CoA(4-) + FADH2 | cytosol | - | F915_RS16490 | -

Genes: F915_RS08750, F915_RS21600, F915_RS14700, F915_RS23340, F915_RS11255, F915_RS08090, F915_RS11530, F915_RS13820, F915_RS23360, F915_RS17575, F915_RS22510, F915_RS16490, F915_RS14865, F915_RS14855, F915_RS14850, F915_RS14860, F915_RS14840, F915_RS16510, F915_RS19325, F915_RS14845